Generated by homology with MetaCyc database (JunGeng/Microbiota-D3): inosine-5'-phosphate biosynthesis I
Organism: an organism or community that the file does not name
4 reactions and 3 genes.

1. inosine monophosphate cyclohydrolase;IMP cyclohydrolase, EC 3.5.4.10
   IMP + H2O <=> 5-formamido-1-(5-phospho-D-ribosyl)-imidazole-4-carboxamide  (system)
   Genes: WP_005357653.1

2. phosphoribosylaminoimidazolecarboxamide formyltransferase;AICAR transformylase;aminoimidazole carboxamide ribonucleotide formyltransferase, EC 2.1.2.3
   5-amino-1-(5-phospho-D-ribosyl)imidazole-4-carboxamide + FORMYL-THF-GLU-N <=> 5-formamido-1-(5-phospho-D-ribosyl)-imidazole-4-carboxamide + H4PteGlun  (system)
   Genes: WP_005357653.1

3. phosphoribosylaminoimidazole-succinocarboxamide synthase;phosphoribosylamidoimidazole-succinocarboxamide synthetase, EC 6.3.2.6
   ATP + L-aspartate + 5-amino-1-(5-phospho-D-ribosyl)imidazole-4-carboxylate => ADP + 5'-phosphoribosyl-4-(N-succinocarboxamide)-5-aminoimidazole + H+ + phosphate  (system)
   Genes: WP_026347347.1

4. adenylosuccinate lyase;SAICAR lyase;5'-phosphoribosyl-4-(N-succinocarboxamide)-5-aminoimidazole lyase, EC 4.3.2.2
   5'-phosphoribosyl-4-(N-succinocarboxamide)-5-aminoimidazole <=> 5-amino-1-(5-phospho-D-ribosyl)imidazole-4-carboxamide + fumarate  (system)
   Genes: WP_005354000.1

Genes: WP_005357653.1, WP_005354000.1, WP_026347347.1